2702.338 (emmamglass/bacterialvaginosis_interactions): Riboflavin metabolism
Organism: Gardnerella vaginalis
4 reactions and 3 genes.
The model file names no subsystems; reactions are grouped by the subsystem or pathway that their identifiers have in BiGG, VMH, KEGG or MetaCyc, so a group may be only a fragment of its pathway.
The model names genes by KEGG entries, such as gva:HMPREF0424_0288. These are probably homologs, not this organism's own genes.

- Riboflavin + ATP ⇌ ADP + FMN in the cytosol. ATP:riboflavin 5'-phosphotransferase (EC 2.7.1.26), encoded by gva:HMPREF0424_0288 or sbr:SY1_23010.
- ATP + FMN → FAD + PPi in the cytosol. ATP:FMN adenylyltransferase (EC 2.7.7.2), encoded by gva:HMPREF0424_0288 or sbr:SY1_23010.
- 5-Amino-6--5-phosphoribitylaminouracil + H2O → 4--1-D-Ribitylamino-5-aminouracil + Phosphate in the cytosol. 5-amino-6-(5-phosphoribitylamino)uracil phosphatase (EC 3.1.3.-, 3.1.3.104), encoded by lbw:C3V36_08805.
- FAD + H2O → FMN + AMP + 2 H+ in the cytosol. FAD nucleotidohydrolase (EC 3.6.1.18, 3.6.1.9), no gene assigned.